Chlorocyclohexane and chlorobenzene degradation in Corynebacterium kroppenstedtii
Subsystem of 2828363.26 (emmamglass/ProbioticsAndWomensHealth), a genome-scale metabolic model of Corynebacterium kroppenstedtii. It holds 6 reactions and 2 genes.
The model file names no subsystems; reactions are grouped by the subsystem or pathway that their identifiers have in BiGG, VMH, KEGG or MetaCyc, so a group may be only a fragment of its pathway.
Gene identifiers with a prefix, such as bvi:Bcep1808_4587, appear to be sequence matches in KEGG and can belong to other species.

1. Chloroacetic acid halidohydrolase (rxn03599_c), EC 3.8.1.2, 3.8.1.3
   Chloroacetic acid + H2O <-> Cl- + H+ + Glycolate  (cytosol)
   Genes: bvi:Bcep1808_4587

2. 4-carboxymethylenebut-2-en-4-olide lactonohydrolase (rxn38509_c), EC 3.1.1.45
   trans-4-Carboxymethylenebut-2-en-4-olide + H2O <-> Maleylacetate + H+  (cytosol)
   Genes: dpg:DESPIGER_0862

3. 4-Carboxymethylenebut-2-en-4-olide lactonohydrolase (rxn38059_c), EC 3.1.1.45
   4-Carboxymethylenebut-2-en-4-olide + H2O <-> H+ + Maleylacetate  (cytosol)
   Genes: dpg:DESPIGER_0862

4. 4-carboxymethylenebut-2-en-4-olide lactonohydrolase (rxn04650_c), EC 3.1.1.45
   2,5-Dichloro-carboxymethylenebut-2-en-4-olide + H2O -> 2,5-Dichloro-4-oxohex-2-enedioate + H+  (cytosol)
   Genes: dpg:DESPIGER_0862

5. 2,3,5-trichlorodienelactone lactonohydrolase (rxn15998_c), EC 3.1.1.45
   2,3,5-Trichlorodienelactone + H2O -> 2,3,5-Trichloromaleylacetate + H+  (cytosol)
   Genes: dpg:DESPIGER_0862

6. Protoanemonin lactonohydrolase (rxn03800_c), EC 3.1.1.45
   Protoanemonin + H2O <-> cis-Acetylacrylate + H+  (cytosol)
   Genes: dpg:DESPIGER_0862

Genes: bvi:Bcep1808_4587, dpg:DESPIGER_0862